Alternate Carbon Metabolism in an organism or community that the file does not name
Subsystem of 459_or_mb1_mdr_rdr_dp_mb2_lib_bz_fix (JorgeAEP/JorgeEspejel_MasterThesis), a genome-scale metabolic model of an organism or community that the file does not name. It holds 162 reactions and 188 genes.
The model file names no subsystems; reactions are grouped by the subsystem or pathway that their identifiers have in BiGG, VMH, KEGG or MetaCyc, so a group may be only a fragment of its pathway.

reaction | equation | compartment | EC | gene rule | PMID
2DDARAA: 2-dehydro-3-deoxy-D-arabinonate Aldolase | 2-dehydro-3-deoxy-D-arabinonate <-> Glycolaldehyde + Pyruvate | cytosol | - | FOINLA_00993 or FOINLA_07104 | -
DDPGALA: 2-dehydro-3-deoxy-6-phosphogalactonate aldolase | 2-Dehydro-3-deoxy-D-galactonate 6-phosphate <-> Glyceraldehyde 3-phosphate + Pyruvate | cytosol | 4.1.2.21, 4.1.2.55 | FOINLA_03417 | -
TGBPA: Tagatose-bisphosphate aldolase | D-Tagatose 1,6-biphosphate <-> Dihydroxyacetone phosphate + Glyceraldehyde 3-phosphate | cytosol | 4.1.2.40 | FOINLA_07196 | -
ALKP: Alkaline phosphatase | Dihydroxyacetone phosphate + H2O -> Dihydroxyacetone + Phosphate | cytosol | 3.1.3.1, 3.1.3.2 | FOINLA_02536 or FOINLA_02805 | -
DHAPT: Dihydroxyacetone phosphotransferase | Dihydroxyacetone + Phosphoenolpyruvate -> Dihydroxyacetone phosphate + Pyruvate | cytosol | 2.7.1.121 | FOINLA_07215 or (FOINLA_01801 and FOINLA_02606 and FOINLA_07216) or (FOINLA_01801 and FOINLA_07216 and FOINLA_07217) | -
FCLPA: L-fuculose 1-phosphate aldolase | L-Fuculose 1-phosphate <-> Dihydroxyacetone phosphate + L-Lactaldehyde | cytosol | 4.1.2.17 | FOINLA_00444 or FOINLA_01210 or FOINLA_06246 | -
G3PD2: Glycerol-3-phosphate dehydrogenase (NADP) | Glycerol 3-phosphate + Nicotinamide adenine dinucleotide phosphate <-> Dihydroxyacetone phosphate + H+ + Nicotinamide adenine dinucleotide phosphate - reduced | cytosol | 1.1.1.94 | FOINLA_02345 | -
LCADi: Lactaldehyde dehydrogenase | H2O + L-Lactaldehyde + Nicotinamide adenine dinucleotide -> 2 H+ + L-Lactate + Nicotinamide adenine dinucleotide - reduced | cytosol | 1.2.1.22 | FOINLA_00158 or FOINLA_00408 or FOINLA_00970 or FOINLA_01002 or FOINLA_03567 or FOINLA_05312 or FOINLA_07151 | -
LCARS: Lacaldehyde reductase (S-propane-1,2-diol forming) | H+ + L-Lactaldehyde + Nicotinamide adenine dinucleotide - reduced <-> (S)-Propane-1,2-diol + Nicotinamide adenine dinucleotide | cytosol | 1.1.1.77 | FOINLA_01075 or FOINLA_04074 | -
MCITL2: Methylisocitrate lyase | Methylisocitrate <-> Pyruvate + Succinate | cytosol | 4.1.3.30 | FOINLA_03034 or FOINLA_03298 | -
PPCSCT: Propanoyl-CoA: succinate CoA-transferase | Propanoyl-CoA + Succinate -> Propionate (n-C3:0) + Succinyl-CoA | cytosol | 2.8.3.1 | FOINLA_04171 | -
ACCOAL: Acetate-CoA ligase (ADP-forming) | ATP + Coenzyme A + Propionate (n-C3:0) -> ADP + Phosphate + Propanoyl-CoA | cytosol | 6.2.1.13 | FOINLA_02549 | -
PTA2: Phosphate acetyltransferase | Phosphate + Propanoyl-CoA -> Coenzyme A + Propanoyl phosphate | cytosol | 2.3.1.222, 2.3.1.8 | FOINLA_04552 or FOINLA_07335 | -
PPAKr: Propionate kinase | ADP + Propanoyl phosphate <-> ATP + Propionate (n-C3:0) | cytosol | 2.7.2.15 | FOINLA_00512 or FOINLA_01371 | -
MMM: Methylmalonyl-CoA mutase | Succinyl-CoA -> (S)-Methylmalonyl-CoA | cytosol | - | FOINLA_06901 | -
MME: Methylmalonyl-CoA epimerase | (R)-Methylmalonyl-CoA <-> (S)-Methylmalonyl-CoA | cytosol | 5.1.99.1 | - | -
MMM2: Methylmalonyl-CoA mutase | Succinyl-CoA -> (R)-Methylmalonyl-CoA | cytosol | 5.4.99.2 | FOINLA_06901 | -
2DGLCNRx: 2-dehydro-D-gluconate reductase (NADH) | 2-Dehydro-D-gluconate + H+ + Nicotinamide adenine dinucleotide - reduced -> D-Gluconate + Nicotinamide adenine dinucleotide | cytosol | - | FOINLA_05529 | -
5DKGR: 5-keto-D-gluconate 5-reductase | D-Gluconate + Nicotinamide adenine dinucleotide <-> 5-Dehydro-D-gluconate + H+ + Nicotinamide adenine dinucleotide - reduced | cytosol | - | FOINLA_00313 or FOINLA_01487 | -
5DGLCNR: 5-dehydro-D-gluconate reductase | 5-Dehydro-D-gluconate + H+ + Nicotinamide adenine dinucleotide phosphate - reduced -> D-Gluconate + Nicotinamide adenine dinucleotide phosphate | cytosol | 1.1.1.69 | FOINLA_01487 | -
GNK: Gluconokinase | ATP + D-Gluconate -> 6-Phospho-D-gluconate + ADP + H+ | cytosol | 2.7.1.12 | FOINLA_06247 | -
GNP: Phosphogluconate phosphatase | 6-Phospho-D-gluconate + H2O -> D-Gluconate + Phosphate | cytosol | - | FOINLA_03525 | -
IDOND: L-idonate 5-dehydrogenase | 5-Dehydro-D-gluconate + H+ + Nicotinamide adenine dinucleotide - reduced <-> L-Idonate + Nicotinamide adenine dinucleotide | cytosol | 1.1.1.264, 1.1.1.366 | FOINLA_01632 | -
IDOND2: L-indonate 5-dehydrogenase (NADP) | 5-Dehydro-D-gluconate + H+ + Nicotinamide adenine dinucleotide phosphate - reduced -> L-Idonate + Nicotinamide adenine dinucleotide phosphate | cytosol | 1.1.1.264 | FOINLA_01632 | -
2DGLCNRy: 2-dehydro-D-gluconate reductase (NADPH) | 2-Dehydro-D-gluconate + H+ + Nicotinamide adenine dinucleotide phosphate - reduced -> D-Gluconate + Nicotinamide adenine dinucleotide phosphate | cytosol | 1.1.1.215 | FOINLA_05529 | -
2HH24DDH1: 2hh24dd hydratase | 2-Hydroxyhepta-2-4-dienedioate + H2O -> 2,4-Dihydroxyhept-2-enedioate | cytosol | - | FOINLA_06051 | -
DHEDAA: 2,4-dihydroxyhept-2-ene-1,7-dioic acid aldolase | 2,4-Dihydroxyhept-2-enedioate -> Pyruvate + Succinic semialdehyde | cytosol | 4.1.2.52 | FOINLA_06050 | -
2INSD: 2-Inosose dehydratase | 2-Inosose -> D-2,3-Diketo 4-deoxy-epi-inositol + H2O | cytosol | 4.2.1.44 | FOINLA_02932 | -
3HCINNMH: 3-hydroxycinnamate hydroxylase | 3-hydroxycinnamic acid + H+ + Nicotinamide adenine dinucleotide - reduced + O2 -> 2,3-dihydroxicinnamic acid + H2O + Nicotinamide adenine dinucleotide | cytosol | 1.14.13.127 | FOINLA_06011 | -
DHCINDO: 2,3-dihydroxycinnamate 1,2-dioxygenase | 2,3-dihydroxicinnamic acid + O2 -> H+ + 2-hydroxy-6-ketononatrienedioate | cytosol | 1.13.11.16 | - | -
HKNTDH: 2-hydroxy-6-ketononotrienedioate hydrolase | H2O + 2-hydroxy-6-ketononatrienedioate -> Fumarate + H+ + 2-Oxopent-4-enoate | cytosol | 3.7.1.14 | FOINLA_01443 or FOINLA_02012 | -
OP4ENH: 2-oxopent-4-enoate hydratase | H2O + 2-Oxopent-4-enoate -> 4-Hydroxy-2-oxopentanoate | cytosol | 4.2.1.80 | FOINLA_06051 or FOINLA_06409 | -
HOPNTAL: 4-hydroxy-2-oxopentanoate aldolase | 4-Hydroxy-2-oxopentanoate -> Acetaldehyde + Pyruvate | cytosol | 4.1.2.n4, 4.1.3.39 | - | -
ALDD2x: Aldehyde dehydrogenase (acetaldehyde, NAD) | Acetaldehyde + H2O + Nicotinamide adenine dinucleotide -> Acetate + 2 H+ + Nicotinamide adenine dinucleotide - reduced | cytosol | 1.2.1.3, 1.2.1.5 | FOINLA_00170 or FOINLA_00222 or FOINLA_00408 or FOINLA_00970 or FOINLA_01002 or FOINLA_01087 or FOINLA_01757 or FOINLA_03567 or FOINLA_05134 or FOINLA_05312 or FOINLA_05563 or FOINLA_06065 or FOINLA_07151 | -
ALDD2y: Aldehyde dehydrogenase (acetaldehyde, NADP) | Acetaldehyde + H2O + Nicotinamide adenine dinucleotide phosphate -> Acetate + 2 H+ + Nicotinamide adenine dinucleotide phosphate - reduced | cytosol | 1.2.1.-, 1.2.1.4, 1.2.1.5 | FOINLA_01314 or FOINLA_01757 or FOINLA_01836 or FOINLA_03567 or FOINLA_05134 or FOINLA_05312 or FOINLA_07151 | -
3HPPPNH: 3-(3-hydroxy-phenyl)propionate hydroxylase | 3-(3-hydroxy-phenyl)propionate + H+ + Nicotinamide adenine dinucleotide - reduced + O2 -> 3-(2,3-Dihydroxyphenyl)propanoate + H2O + Nicotinamide adenine dinucleotide | cytosol | 1.14.13.127 | FOINLA_06011 | -
HPPPNDO: 2,3-dihydroxypheylpropionate 1,2-dioxygenase | 3-(2,3-Dihydroxyphenyl)propanoate + O2 -> H+ + 2-Hydroxy-6-oxonona-2,4-diene-1,9-dioate | cytosol | 1.13.11.16 | - | -
HKNDDH: 2-hydroxy-6-ketonona-2,4-dienedioic acid hydrolase | H2O + 2-Hydroxy-6-oxonona-2,4-diene-1,9-dioate -> H+ + 2-Oxopent-4-enoate + Succinate | cytosol | 3.7.1.14 | FOINLA_01443 or FOINLA_02012 | -
A5PISO: Arabinose-5-phosphate isomerase | D-Ribulose 5-phosphate <-> D-Arabinose 5-phosphate | cytosol | 5.3.1.13 | FOINLA_01384 or FOINLA_03161 or FOINLA_04100 | -
AB6PGH: Arbutin 6-phosphate glucohydrolase | Arbutin 6-phosphate + H2O -> D-Glucose 6-phosphate + Hydroquinone | cytosol | 3.2.1.86 | FOINLA_00753 | -
FRULYSDG: Fructoselysine phosphate deglycase | Fructoselysine Phosphate + H2O <-> D-Glucose 6-phosphate + L-Lysine | cytosol | - | FOINLA_01493 | -
PGMT: Phosphoglucomutase | D-Glucose 1-phosphate <-> D-Glucose 6-phosphate | cytosol | 5.4.2.2, 5.4.2.5, 5.4.2.8 | FOINLA_02075 | -
TRE6PS: Alpha,alpha-trehalose-phosphate synthase (UDP-forming) | D-Glucose 6-phosphate + UDPglucose -> H+ + Alpha,alpha'-Trehalose 6-phosphate + UDP | cytosol | 2.4.1.15 | FOINLA_01370 | -
TRE6PH: Trehalose-6-phosphate hydrolase | H2O + Alpha,alpha'-Trehalose 6-phosphate -> D-Glucose 6-phosphate + D-Glucose | cytosol | 3.2.1.122, 3.2.1.93 | FOINLA_03279 or FOINLA_05382 | -
XYLI2: Xylose isomerase | D-Glucose <-> D-Fructose | cytosol | 5.3.1.5 | FOINLA_02132 | -
HEX7: Hexokinase (D-fructose:ATP) | ATP + D-Fructose -> ADP + D-Fructose 6-phosphate + H+ | cytosol | 2.7.1.1, 2.7.1.4 | FOINLA_00768 or FOINLA_02244 or FOINLA_02731 or FOINLA_03070 | -
F6PP: D-fructose 6-phosphate phosphatase | D-Fructose 6-phosphate + H2O -> D-Fructose + Phosphate | cytosol | - | FOINLA_06512 | -
M1PD: Mannitol-1-phosphate 5-dehydrogenase | D-Mannitol 1-phosphate + Nicotinamide adenine dinucleotide <-> D-Fructose 6-phosphate + H+ + Nicotinamide adenine dinucleotide - reduced | cytosol | 1.1.1.17 | - | -
MAN6PI: Mannose-6-phosphate isomerase | D-Mannose 6-phosphate <-> D-Fructose 6-phosphate | cytosol | 5.3.1.8 | FOINLA_00065 or FOINLA_02309 | -
SBTPD: Sorbitol-6-phosphate dehydrogenase | Nicotinamide adenine dinucleotide + D-Sorbitol 6-phosphate <-> D-Fructose 6-phosphate + H+ + Nicotinamide adenine dinucleotide - reduced | cytosol | 1.1.1.140 | FOINLA_03202 | -
TRE6PP: Trehalose-phosphatase | H2O + Alpha,alpha'-Trehalose 6-phosphate -> Phosphate + Trehalose | cytosol | 3.1.3.12 | FOINLA_00512 or FOINLA_01371 | -
TREP | Phosphate + Trehalose -> D-Glucose 1-phosphate + D-Glucose | cytosol | - | - | -
MLTP3: Maltodextrin phosphorylase (maltoheptaose) | Maltoheptaose + Phosphate <-> D-Glucose 1-phosphate + Maltohexaose | cytosol | 2.4.1.1 | - | -
UGLT: UDPglucose--hexose-1-phosphate uridylyltransferase | Alpha-D-Galactose 1-phosphate + UDPglucose <-> D-Glucose 1-phosphate + UDPgalactose | cytosol | 2.7.7.12 | - | -
UDPG4E: UDPglucose 4-epimerase | UDPglucose <-> UDPgalactose | cytosol | 5.1.3.2 | FOINLA_00841 or FOINLA_01955 or FOINLA_02189 or FOINLA_03144 or FOINLA_05004 or FOINLA_06049 or FOINLA_06659 | -
MLTG4: Maltodextrin glucosidase (maltohexaose) | H2O + Maltohexaose -> D-Glucose + Maltopentaose | cytosol | 3.2.1.20 | FOINLA_05382 | -
MLTG3: Maltodextrin glucosidase (maltopentaose) | H2O + Maltopentaose -> D-Glucose + Maltotetraose | cytosol | 3.2.1.20, 3.2.1.74 | FOINLA_05382 | -
MLTG2: Maltodextrin glucosidase (maltotetraose) | H2O + Maltotetraose -> D-Glucose + Maltotriose | cytosol | - | FOINLA_05382 | -
MLTG1: Maltodextrin glucosidase (maltotriose) | H2O + Maltotriose -> D-Glucose + Maltose | cytosol | 3.2.1.20 | FOINLA_05382 | -
MOTS1: Maltooligosyltrehalose synthase (maltotetraose) | Maltotetraose -> Maltosyltrehalose | cytosol | - | FOINLA_01355 | -
MOTH1: Maltooligosyltrehalose trehalohydrolase (maltosyltrehalose) | H2O + Maltosyltrehalose -> Maltose + Trehalose | cytosol | - | FOINLA_01346 | -
MOTS2: Maltooligosyltrehalose synthase (maltopentaose) | Maltopentaose -> Maltotriosyltrehalose | cytosol | - | FOINLA_01355 | -
MOTH2: Maltooligosyltrehalose trehalohydrolase (maltotriosyltrehalose) | H2O + Maltotriosyltrehalose -> Maltotriose + Trehalose | cytosol | - | FOINLA_01346 | -
MOTS3: Maltooligosyltrehalose synthase (maltohexaose) | Maltohexaose -> Maltotetraosyltrehalose | cytosol | - | FOINLA_01355 | -
MOTH3: Maltooligosyltrehalose trehalohydrolase (maltotetraosyltrehalose) | H2O + Maltotetraosyltrehalose -> Maltotetraose + Trehalose | cytosol | - | FOINLA_01346 | -
ACM6PH: N-acetylmuramate 6-phosphate hydrolase | N-acetylmuramate 6-phosphate + H2O -> N-Acetyl-D-glucosamine 6-phosphate + D-Lactate | cytosol | 4.2.1.126 | FOINLA_02725 | -
AGDC: N-acetylglucosamine-6-phosphate deacetylase | N-Acetyl-D-glucosamine 6-phosphate + H2O -> Acetate + D-Glucosamine 6-phosphate | cytosol | 3.5.1.25 | FOINLA_00146 or FOINLA_02729 | -
G6PDA: Glucosamine-6-phosphate deaminase | D-Glucosamine 6-phosphate + H2O -> D-Fructose 6-phosphate + Ammonium | cytosol | 3.5.99.6 | FOINLA_07123 | -
AMANAPEr: N-acetylmannosamine 6-phosphate epimerase | N-Acetyl-D-mannosamine 6-phosphate <-> N-Acetyl-D-glucosamine 6-phosphate | cytosol | 5.1.3.9 | FOINLA_06200 | -
ADNUC: Adenosine hydrolase | Adenosine + H2O -> Adenine + D-Ribose | cytosol | 3.2.2.1, 3.2.2.7, 3.2.2.8 | FOINLA_03009 or FOINLA_06372 | -
RBK: Ribokinase | ATP + D-Ribose -> ADP + H+ + Alpha-D-Ribose 5-phosphate | cytosol | 2.7.1.15 | FOINLA_00202 or FOINLA_00752 or FOINLA_06020 or FOINLA_06273 or FOINLA_06427 | -
PPM: Phosphopentomutase | Alpha-D-Ribose 1-phosphate <-> Alpha-D-Ribose 5-phosphate | cytosol | 5.4.2.2, 5.4.2.7 | FOINLA_02075 or FOINLA_02656 | -
R5PP: Ribose 5-phosphate phosphatase | H2O + Alpha-D-Ribose 5-phosphate -> Phosphate + D-Ribose | cytosol | - | FOINLA_06512 | -
ALCD1: Alcohol dehydrogenase (methanol) | Methanol + Nicotinamide adenine dinucleotide <-> Formaldehyde + H+ + Nicotinamide adenine dinucleotide - reduced | cytosol | 1.1.1.244 | FOINLA_04074 | -
ALCD19: Alcohol dehydrogenase (glycerol) | D-Glyceraldehyde + H+ + Nicotinamide adenine dinucleotide - reduced <-> Glycerol + Nicotinamide adenine dinucleotide | cytosol | 1.1.1.21, 1.1.1.72 | FOINLA_00121 or FOINLA_01002 or FOINLA_01146 or FOINLA_01690 or FOINLA_02078 or FOINLA_04074 or FOINLA_05133 or FOINLA_05312 | -
GLYK: Glycerol kinase | ATP + Glycerol -> ADP + Glycerol 3-phosphate + H+ | cytosol | 2.7.1.30 | FOINLA_05393 or FOINLA_05886 | -
G3PT: Glycerol-3-phosphatase | Glycerol 3-phosphate + H2O -> Glycerol + Phosphate | cytosol | 3.1.3.2, 3.1.3.21 | FOINLA_05150 | -
ALCD4: Alcohol dehydrogenase (butanol) | Butanol + Nicotinamide adenine dinucleotide <-> Butanal + H+ + Nicotinamide adenine dinucleotide - reduced | cytosol | 1.1.1.- | FOINLA_05133 | -
ALDD4: Aldehyde dehydrogenase (butanal, NAD) | Butanal + H2O + Nicotinamide adenine dinucleotide -> Butyrate (n-C4:0) + 2 H+ + Nicotinamide adenine dinucleotide - reduced | cytosol | - | FOINLA_00408 | -
ALDD19xr: Aldehyde dehydrogenase (phenylacetaldehyde, NAD) | H2O + Nicotinamide adenine dinucleotide + Phenylacetaldehyde <-> 2 H+ + Nicotinamide adenine dinucleotide - reduced + Phenylacetic acid | cytosol | 1.2.1.39, 1.2.1.5 | FOINLA_00170 or FOINLA_00408 or FOINLA_00970 or FOINLA_03567 or FOINLA_05312 or FOINLA_07151 | -
ALDD3y: Aldehyde dehydrogenase (propanal, NADP) | H2O + Nicotinamide adenine dinucleotide phosphate + Propanal -> 2 H+ + Nicotinamide adenine dinucleotide phosphate - reduced + Propionate (n-C3:0) | cytosol | - | FOINLA_05312 | -
ALLTAMH: Allantoate amidohydrolase | Allantoate + 2 H2O + 2 H+ -> CO2 + 2 Ammonium + (-)-Ureidoglycolate | cytosol | 3.5.3.9 | FOINLA_05174 or FOINLA_06283 or FOINLA_06622 | -
ALTRH: Altronate hydrolase | D-Altronate -> 2-Dehydro-3-deoxy-D-gluconate + H2O | cytosol | 4.2.1.7 | FOINLA_00597 or FOINLA_02584 | -
DDGLK: 2-dehydro-3-deoxygluconokinase | 2-Dehydro-3-deoxy-D-gluconate + ATP -> 2-Dehydro-3-deoxy-D-gluconate 6-phosphate + ADP + H+ | cytosol | 2.7.1.178, 2.7.1.45 | FOINLA_05383 or FOINLA_07195 | -
AMANK: N-acetyl-D-mannosamine kinase | N-Acetyl-D-mannosamine + ATP -> N-Acetyl-D-mannosamine 6-phosphate + ADP + H+ | cytosol | 2.7.1.60 | FOINLA_03063 or FOINLA_06199 or FOINLA_06278 or FOINLA_02608 | -
ASCBPL: L-ascorbate 6-phosphate lactonase | L-ascorbate-6-phosphate + H2O -> 3-keto-L-gulonate-6-phosphate + H+ | cytosol | 3.1.1.- | FOINLA_02435 | -
KG6PDC: 3-keto-L-gulonate 6-phosphate decarboxylase | 3-keto-L-gulonate-6-phosphate + H+ -> CO2 + L-Xylulose 5-phosphate | cytosol | 4.1.1.85 | - | -
X5PL3E: L-xylulose 5-phosphate 3-epimerase | L-Xylulose 5-phosphate -> L-Ribulose 5-phosphate | cytosol | 5.-.-.-, 5.1.3.22 | - | -
RBP4E: L-ribulose-phosphate 4-epimerase | L-Ribulose 5-phosphate <-> D-Xylulose 5-phosphate | cytosol | 5.1.3.4 | - | -
BGLA1: 6-phospho-beta-glucosidase | H2O + 6-Phospho-beta-D-glucosyl-(1,4)-D-glucose -> D-Glucose 6-phosphate + D-Glucose | cytosol | - | FOINLA_00753 | -
CDGUNPD: 3,5-cyclic-nucleotide phosphodiesterase | H2O + Cyclic diguanosine monophosphate -> H+ + 5-Phosphoguanylyl(3->5)guanosine | cytosol | - | FOINLA_03592 or FOINLA_03654 or FOINLA_03667 or FOINLA_05438 or FOINLA_06497 or FOINLA_07101 | -
CYTDH: Cytidine hydrolase | Cytidine + H2O -> Cytosine + D-Ribose | cytosol | 3.2.2.3, 3.2.2.8 | FOINLA_00572 or FOINLA_02148 or FOINLA_03009 or FOINLA_06372 | -
D5KGK: 2-Deoxy-5-Keto-D-gluconate kinase | ATP + 2-Deoxy-5-keto-D-gluconic acid -> ADP + 2-Deoxy-5-keto-D-gluconic acid 6-phosphate + H+ | cytosol | 2.7.1.92 | FOINLA_02931 or FOINLA_02934 | -
D5KGPA: 2-Deoxy-5-keto-D-gluconate 6-phosphate aldolase | 2-Deoxy-5-keto-D-gluconic acid 6-phosphate -> Dihydroxyacetone phosphate + Malonate semialdehyde | cytosol | 4.1.2.29 | - | -
DAPAL: 2,3-diaminopropionate amonnia lyase | 2,3-diaminopropionate + H2O -> 2 Ammonium + Pyruvate | cytosol | 4.3.1.15 | FOINLA_07132 | -
DKGLCNR1: 2,5-diketo-D-gluconate reductase | 2,5-diketo-D-gluconate + H+ + Nicotinamide adenine dinucleotide phosphate - reduced -> 2-Dehydro-L-gulonate + Nicotinamide adenine dinucleotide phosphate | cytosol | - | FOINLA_03605 | -
2DGULRGx: 2-Dehydro-L-gulonate reductase to gluconate (NADH) | 2-Dehydro-L-gulonate + H+ + Nicotinamide adenine dinucleotide - reduced -> D-Gluconate + Nicotinamide adenine dinucleotide | cytosol | - | FOINLA_05529 | -
2DGULRGy: 2-Dehydro-L-gulonate reductase to gluconate (NADPH) | 2-Dehydro-L-gulonate + H+ + Nicotinamide adenine dinucleotide phosphate - reduced -> D-Gluconate + Nicotinamide adenine dinucleotide phosphate | cytosol | - | FOINLA_05529 | -
2DGULRx: 2-dehydro-L-gulonate reductase (NADH) | 2-Dehydro-L-gulonate + H+ + Nicotinamide adenine dinucleotide - reduced -> L-Idonate + Nicotinamide adenine dinucleotide | cytosol | - | FOINLA_05529 | -
2DGULRy: 2-dehydro-L-gulonate reductase (NADPH) | 2-Dehydro-L-gulonate + H+ + Nicotinamide adenine dinucleotide phosphate - reduced -> L-Idonate + Nicotinamide adenine dinucleotide phosphate | cytosol | - | FOINLA_05529 | -
DKGLCNR2x: 2,5-diketo-D-gluconate reductase (NADH) | 2,5-diketo-D-gluconate + H+ + Nicotinamide adenine dinucleotide - reduced -> 5-Dehydro-D-gluconate + Nicotinamide adenine dinucleotide | cytosol | - | FOINLA_05529 | -
DKGLCNR2y: 2,5-diketo-D-gluconate reductase (NADPH) | 2,5-diketo-D-gluconate + H+ + Nicotinamide adenine dinucleotide phosphate - reduced -> 5-Dehydro-D-gluconate + Nicotinamide adenine dinucleotide phosphate | cytosol | 1.1.1.215 | FOINLA_05529 | -
DRBK: Deoxyribokinase | ATP + Deoxyribose -> 2-Deoxy-D-ribose 5-phosphate + ADP + H+ | cytosol | 2.7.1.15 | FOINLA_00202 or FOINLA_00752 or FOINLA_03011 or FOINLA_06273 | -
DRPA: Deoxyribose-phosphate aldolase | 2-Deoxy-D-ribose 5-phosphate -> Acetaldehyde + Glyceraldehyde 3-phosphate | cytosol | 4.1.2.4 | FOINLA_06424 | -
PPM2: Phosphopentomutase 2 (deoxyribose) | 2-Deoxy-D-ribose 1-phosphate <-> 2-Deoxy-D-ribose 5-phosphate | cytosol | 5.4.2.7 | FOINLA_02656 | -
DTARTD: D(-)-tartrate dehydratase | D-tartrate -> H2O + Oxaloacetate | cytosol | 4.2.1.81 | FOINLA_06971 | -
F1PP: D-fructose 1-phosphate phosphatase | D-Fructose 1-phosphate + H2O -> D-Fructose + Phosphate | cytosol | - | FOINLA_06512 | -
FCI: L-fucose isomerase | L-Fucose <-> L-fuculose | cytosol | 5.3.1.3 | - | -
FCLK: L-fuculokinase | ATP + L-fuculose -> ADP + L-Fuculose 1-phosphate + H+ | cytosol | 2.7.1.51 | FOINLA_06245 | -
FFSD: Beta-fructofuranosidase | H2O + Sucrose 6-phosphate -> D-Fructose + D-Glucose 6-phosphate | cytosol | 3.2.1.26 | FOINLA_00827 | -
FORCT: Formyl-CoA Transferase | Formyl-CoA(4-) + Oxalate <-> Formate + Oxalyl-CoA | cytosol | 2.8.3.16 | FOINLA_00997 | -
FRULYSK: Fructoselysine Kinase | ATP + Fructoselysine -> ADP + Fructoselysine Phosphate + H+ | cytosol | - | FOINLA_01492 | -
G2PP: Glycerol-2-phosphate phosphatase | Glycerol 2-phosphate + H2O -> Glycerol + Phosphate | cytosol | 3.1.3.19 | FOINLA_02000 | -
GALCTD: Galactarate dehydratase | D-Galactarate -> 5-Dehydro-4-deoxy-D-glucarate + H2O | cytosol | 4.2.1.42 | FOINLA_06546 | -
GALCTND: Galactonate dehydratase | D-Galactonate -> 2-Dehydro-3-deoxy-D-galactonate + H2O | cytosol | 4.2.1.140, 4.2.1.6 | FOINLA_07107 | -
DDGALK: 2-dehydro-3-deoxygalactonokinase | 2-Dehydro-3-deoxy-D-galactonate + ATP -> 2-Dehydro-3-deoxy-D-galactonate 6-phosphate + ADP + H+ | cytosol | 2.7.1.178, 2.7.1.58 | FOINLA_03418 | -
GALS3: A-galactosidase (melibiose) | H2O + Melibiose -> D-Galactose + D-Glucose | cytosol | 3.2.1.22 | FOINLA_00817 or FOINLA_00822 | -
GLTPD: Galactitol-1-phosphate dehydrogenase | Galactitol 1-phosphate + Nicotinamide adenine dinucleotide <-> H+ + Nicotinamide adenine dinucleotide - reduced + D-Tagatose 6-phosphate | cytosol | 1.1.1.251 | FOINLA_00971 | -
PFK_2: Phosphofructokinase | ATP + D-Tagatose 6-phosphate -> ADP + H+ + D-Tagatose 1,6-biphosphate | cytosol | 2.7.1.11, 2.7.1.144, 2.7.1.56 | FOINLA_07196 | -
GUI1: Glucuronate isomerase (D-glucuronate) | D-Glucuronate <-> D-Fructuronate | cytosol | 5.3.1.12 | - | -
MANAO: Mannonate oxidoreductase | D-Mannonate + Nicotinamide adenine dinucleotide <-> D-Fructuronate + H+ + Nicotinamide adenine dinucleotide - reduced | cytosol | 1.1.1.57 | FOINLA_05489 | -
GUI2: Glucuronate isomerase (D-galacturonate) | D-Galacturonate <-> D-Tagaturonate | cytosol | 5.3.1.12 | - | -
TAGURr: Tagaturonate reductase | D-Altronate + Nicotinamide adenine dinucleotide <-> H+ + Nicotinamide adenine dinucleotide - reduced + D-Tagaturonate | cytosol | 1.1.1.58 | FOINLA_02582 | -
HEX4: Hexokinase (D-mannose:ATP) | ATP + D-Mannose -> ADP + H+ + D-Mannose 6-phosphate | cytosol | 2.7.1.1, 2.7.1.7 | FOINLA_02731 | -
PMANM: Phosphomannomutase | D-Mannose 1-phosphate <-> D-Mannose 6-phosphate | cytosol | 5.4.2.8 | FOINLA_02797 | -
HPYRP: 3-phosphohydroxypyruvate phosphatase | 3-Phosphohydroxypyruvate + H2O -> Hydroxypyruvate + Phosphate | cytosol | - | FOINLA_05330 | -
HPYRI: Hydroxypyruvate isomerase | Hydroxypyruvate <-> 2-Hydroxy-3-oxopropanoate | cytosol | 5.3.1.22 | FOINLA_06406 | -
TRSARr: Tartronate semialdehyde reductase | 2-Hydroxy-3-oxopropanoate + H+ + Nicotinamide adenine dinucleotide - reduced <-> (R)-Glycerate + Nicotinamide adenine dinucleotide | cytosol | 1.1.1.60 | FOINLA_01067 or FOINLA_06407 | -
HPYRRx: Hydroxypyruvate reductase (NADH) | H+ + Hydroxypyruvate + Nicotinamide adenine dinucleotide - reduced -> (R)-Glycerate + Nicotinamide adenine dinucleotide | cytosol | 1.1.1.26, 1.1.1.29, 1.1.1.81 | FOINLA_01937 or FOINLA_02673 or FOINLA_05154 or FOINLA_05529 | -
HPYRRy: Hydroxypyruvate reductase (NADPH) | H+ + Hydroxypyruvate + Nicotinamide adenine dinucleotide phosphate - reduced -> (R)-Glycerate + Nicotinamide adenine dinucleotide phosphate | cytosol | 1.1.1.79, 1.1.1.81 | FOINLA_01937 or FOINLA_02673 or FOINLA_05529 or FOINLA_06408 | -
INOSR: Ketoinositol reductase | 2-Inosose + H+ + Nicotinamide adenine dinucleotide phosphate - reduced -> Myo-Inositol + Nicotinamide adenine dinucleotide phosphate | cytosol | - | FOINLA_02936 or FOINLA_05437 | -
LACZ: B-galactosidase | H2O + Lactose -> D-Galactose + D-Glucose | cytosol | 3.2.1.108, 3.2.1.23 | FOINLA_00830 or FOINLA_07058 | -
LACZpp: B-galactosidase | H2O + Lactose -> D-Galactose + D-Glucose | periplasm | 3.2.1.108, 3.2.1.23 | - | -
MBCOAi: 3-Methylbutanoyl-CoA:(acceptor) 2,3-oxidoreductase | Flavin adenine dinucleotide oxidized + Isovaleryl-CoA <-> Flavin adenine dinucleotide reduced + 3-Methylbut-2-enoyl-CoA | cytosol | 1.3.8.4, 1.3.8.7, 1.3.99.10 | FOINLA_06254 | -
MCITD: 2-methylcitrate dehydratase | 2-Methylcitrate -> Cis-2-Methylaconitate + H2O | cytosol | 4.2.1.79 | - | -
MICITDr: 2-methylisocitrate dehydratase | Cis-2-Methylaconitate + H2O <-> Methylisocitrate | cytosol | 4.2.1.99 | FOINLA_02446 | -
MLTG5: Maltodextrin glucosidase (maltoheptaose) | H2O + Maltoheptaose -> D-Glucose + Maltohexaose | cytosol | 3.2.1.20 | FOINLA_05382 | -
MNNH: D-mannonate hydrolyase | D-Mannonate -> 2-Dehydro-3-deoxy-D-gluconate + H2O | cytosol | 4.2.1.8 | FOINLA_05688 or FOINLA_05694 | -
MOTS4: Maltooligosyltrehalose synthase (maltoheptaose) | Maltoheptaose -> Maltopentaosyltrehalose | cytosol | - | FOINLA_01355 | -
MOTH4: Maltooligosyltrehalose trehalohydrolase (maltopentaosyltrehalose) | H2O + Maltopentaosyltrehalose -> Maltopentaose + Trehalose | cytosol | - | FOINLA_01346 | -
PACCOAE: Ring 1,2-phenylacetyl-CoA epoxidase (NADPH) | H+ + Nicotinamide adenine dinucleotide phosphate - reduced + O2 + Phenylacetyl-CoA -> H2O + Nicotinamide adenine dinucleotide phosphate + Ring 1,2-epoxyphenylacetyl-CoA | cytosol | - | - | -
REPHACCOAI: Ring 1,2-epoxyphenylacetyl-CoA isomerase (oxepin-CoA forming) | Ring 1,2-epoxyphenylacetyl-CoA <-> 2-oxepin-2(3H)-ylideneacetyl-CoA | cytosol | - | FOINLA_06960 | -
OXCOAHDH: Oxepin-CoA hydrolase/ 3-oxo-5,6-dehydrosuberyl-CoA semialdehyde dehydrogenase (NADP+) | 2-oxepin-2(3H)-ylideneacetyl-CoA + 2 H2O + Nicotinamide adenine dinucleotide phosphate -> 3-oxo-5,6-dehydrosuberyl-CoA + 2 H+ + Nicotinamide adenine dinucleotide phosphate - reduced | cytosol | - | FOINLA_06537 or FOINLA_06549 | -
OXDHCOAT: 3-oxo-5,6-dehydrosuberyl-CoA thiolase | 3-oxo-5,6-dehydrosuberyl-CoA + Coenzyme A -> 2,3-dehydroadipyl-CoA + Acetyl-CoA | cytosol | 2.3.1.223 | FOINLA_06960 and FOINLA_07054 | -
DHACOAH: 2,3-dehydroadipyl-CoA hydratase | 2,3-dehydroadipyl-CoA + H2O <-> (3S)-3-Hydroxyadipyl-CoA | cytosol | 4.2.1.17 | FOINLA_02522 | -
ACACCT: Acetyl-CoA:acetoacetyl-CoA transferase | Acetoacetate + Acetyl-CoA -> Acetoacetyl-CoA + Acetate | cytosol | 2.8.3.8, 2.8.3.9 | FOINLA_02523 | -
HXCT: Acetyl-CoA:hexanoate-CoA transferase | Acetyl-CoA + Hexanoate (n-C6:0) -> Acetate + Hexanoyl-CoA (n-C6:0CoA) | cytosol | 2.8.3.8 | - | -
PGLYCP: Phosphoglycolate phosphatase | 2-Phosphoglycolate + H2O -> Glycolate + Phosphate | cytosol | 3.1.3.18 | FOINLA_01190 or FOINLA_01241 or FOINLA_01964 or FOINLA_03880 or FOINLA_04068 or FOINLA_04577 | -
GLYCTO2: Glycolate oxidase | Glycolate + Ubiquinone-8 -> Glyoxylate + Ubiquinol-8 | cytosol | - | FOINLA_03367 and FOINLA_03370 | -
GLYCTO3: Glycolate oxidase | Glycolate + Menaquinone 8 -> Glyoxylate + Menaquinol 8 | cytosol | - | FOINLA_05884 or (FOINLA_03367 and FOINLA_03370) | -
GLYCTO4: Glycolate oxidase | 2-Demethylmenaquinone 8 + Glycolate -> 2-Demethylmenaquinol 8 + Glyoxylate | cytosol | - | FOINLA_03367 and FOINLA_03370 | -
RU5PP: Ribulose-5-Phosphate Phosphatase | H2O + D-Ribulose 5-phosphate -> Phosphate + D-Ribulose | cytosol | - | FOINLA_06512 | -
SUCR: Sucrose hydrolyzing enzyme | H2O + Sucrose -> D-Fructose + D-Glucose | cytosol | 2.4.1.10, 2.4.1.4, 2.4.1.9, 3.2.1.10, 3.2.1.20, 3.2.1.26, 3.2.1.48 | FOINLA_00827 or FOINLA_03279 or FOINLA_05382 | -
URIH: Uridine hydrolase | H2O + Uridine -> D-Ribose + Uracil | cytosol | 3.2.2.3 | FOINLA_00572 or FOINLA_02148 or FOINLA_03009 or FOINLA_06372 | -
VCOAD: Acyl-CoA dehydrogenase (pentanoyl-CoA) | Flavin adenine dinucleotide oxidized + Pentanoyl-CoA <-> Flavin adenine dinucleotide reduced + Pent-2-enoyl-CoA | cytosol | - | FOINLA_00963 or FOINLA_05181 | -
XYLI1: Xylose isomerase | D-Xylose <-> D-Xylulose | cytosol | 5.3.1.5 | FOINLA_02132 | -
XYLK: Xylulokinase | ATP + D-Xylulose -> ADP + H+ + D-Xylulose 5-phosphate | cytosol | 2.7.1.17 | FOINLA_02134 or FOINLA_03209 or FOINLA_05151 or FOINLA_05155 | -
XYLK2: L-xylulokinase | ATP + L-Xylulose -> ADP + H+ + L-Xylulose 5-phosphate | cytosol | 2.7.1.53 | FOINLA_07164 | -
GGGABADr: Gamma-glutamyl-gamma aminobutyric acid dehydrogenase | Gamma-glutamyl-gamma-butyraldehyde + H2O + Nicotinamide adenine dinucleotide phosphate <-> Gamma-glutamyl-gamma aminobutyric acid + 2 H+ + Nicotinamide adenine dinucleotide phosphate - reduced | cytosol | 1.2.1.- | FOINLA_06065 | -
GGGABAH: Gamma-glutamyl-gamma-aminobutyric acid hydrolase | Gamma-glutamyl-gamma aminobutyric acid + H2O -> 4-Aminobutanoate + L-Glutamate | cytosol | 3.5.1.94 | FOINLA_02093 | -
GGPTRCS: Gamma glutamyl putrescine synthase | ATP + L-Glutamate + Putrescine -> ADP + Gamma-glutamyl-putrescine + H+ + Phosphate | cytosol | 6.3.1.11 | FOINLA_03289 or FOINLA_05574 | -
GGPTRCO: Gamma glutamyl putrescine oxidase | Gamma-glutamyl-putrescine + H2O + O2 -> Gamma-glutamyl-gamma-butyraldehyde + Hydrogen peroxide + Ammonium | cytosol | - | FOINLA_01490 or FOINLA_03288 or FOINLA_05573 | -